# Cardiolipin Biosynthesis CL(18:2(9Z,12Z)/16:0/22:5(4Z,7Z,10Z,13Z,16Z)/20:3(11Z,14Z,17Z)) (SMP0216983)

Organism: Homo sapiens
Category: Metabolite Pathway / Metabolic

## Description
Cardiolipin (CL) is an important component of the inner mitochondrial membrane where it constitutes about 20% of the total lipid composition. It is essential for the optimal function of numerous enzymes that are involved in mitochondrial energy metabolism (Wikipedia). Cardiolipin biosynthesis occurs mainly in the mitochondria, but there also exists an alternative synthesis route for CDP-diacylglycerol that takes place in the endoplasmic reticulum. This second route may supplement this pathway. All membrane-localized enzymes are coloured dark green in the image. First, dihydroxyacetone phosphate (or glycerone phosphate) from glycolysis is used by the cytosolic enzyme glycerol-3-phosphate dehydrogenase [NAD(+)] to synthesize sn-glycerol 3-phosphate. Second, the mitochondrial outer membrane enzyme glycerol-3-phosphate acyltransferase esterifies an acyl-group to the sn-1 position of sn-glycerol 3-phosphate to form 1-acyl-sn-glycerol 3-phosphate (lysophosphatidic acid or LPA). Third, the enzyme 1-acyl-sn-glycerol-3-phosphate acyltransferase converts LPA into phosphatidic acid (PA or 1,2-diacyl-sn-glycerol 3-phosphate) by esterifying an acyl-group to the sn-2 position of the glycerol backbone. PA is then transferred to the inner mitochondrial membrane to continue cardiolipin synthesis. Fourth, magnesium-dependent phosphatidate cytidylyltransferase catalyzes the conversion of PA into CDP-diacylglycerol. Fifth, CDP-diacylglycerol--glycerol-3-phosphate 3-phosphatidyltransferase synthesizes phosphatidylglycerophosphate (PGP). Sixth, phosphatidylglycerophosphatase and protein-tyrosine phosphatase dephosphorylates PGP to form phosphatidylglycerol (PG). Last, cardiolipin synthase catalyzes the synthesis of cardiolipin by transferring a phosphatidyl group from a second CDP-diacylglycerol to PG. It requires a divalent metal cation cofactor.

## References
PMID 16678169, PMID 21173190, PMID 22409430, PMID 16460752, PMID 24549054, PMID 7772607, PMID 14702039, PMID 17974005